One subsystem of 747.973 (emmamglass/Bacterial_Pathogens_GENRE_Database), a genome-scale metabolic model of Pasteurella multocida: 4 reactions and 1 gene.
The model file names no subsystems; reactions are grouped by the subsystem or pathway that their identifiers have in BiGG, VMH, KEGG or MetaCyc, so a group may be only a fragment of its pathway.
Gene identifiers with a prefix, such as dia:Dtpsy_1592, appear to be sequence matches in KEGG and can belong to other species.

reaction | equation | compartment | EC | gene rule | PMID
1,3,4,6-Tetrachloro-1,4-cyclohexadiene chlorohydrolase | 1,3,4,6-Tetrachloro-1,4-cyclohexadiene + H2O <-> H+ + Cl- + 2,4,5-Trichloro-2,5-cyclohexadiene-1-ol | cytosol | 3.8.1.5 | dia:Dtpsy_1592 | -
LINB2-RXN | 2,4,5-Trichloro-2,5-cyclohexadiene-1-ol + H2O <-> 2,5-Dichloro-2,5-cyclohexadiene-1,4-diol + H+ + Cl- | cytosol | 3.8.1.5 | dia:Dtpsy_1592 | -
beta-hexachlorocyclohexane halidohydrolase | beta-BHC + H2O <-> beta-2,3,4,5,6-Pentachlorocyclohexanol + H+ + Cl- | cytosol | 3.8.1.5 | dia:Dtpsy_1592 | -
beta-2,3,4,5,6-Pentachlorocyclohexanol halidohydrolase | H2O + beta-2,3,4,5,6-Pentachlorocyclohexanol <-> beta-2,3,5,6-Tetrachloro-1,4-cyclohexanediol + H+ + Cl- | cytosol | 3.8.1.5 | dia:Dtpsy_1592 | -

Subsystem: Chlorocyclohexane and chlorobenzene degradation